model (SysBioChalmers/EnzymeConstrained_humanModels): Folate metabolism
Organism: Homo sapiens
61 reactions and 20 genes.

1. HMR_3925, EC 1.5.1.34
   dihydrobiopterin + H+ + NADH <-> NAD+ + tetrahydrobiopterin  (cytosol)
   Genes: QDPR
   Evidence: PMID 7317032

2. HMR_4654, EC 1.5.1.3
   folate + NADH <-> dihydrofolate + NAD+  (cytosol)
   Genes: DHFR2 or DHFR
   Evidence: PMID 15153070, 1631094, 6882460

3. HMR_4332, EC 1.5.1.3
   dihydrofolate + H+ + NADH <-> NAD+ + THF  (cytosol)
   Genes: DHFR2 or DHFR
   Evidence: PMID 15153070, 1631094, 6882460

4. HMR_4333, EC 1.5.1.3
   dihydrofolate + H+ + NADPH <-> NADP+ + THF  (cytosol)
   Genes: DHFR2 or DHFR
   Evidence: PMID 15153070, 16171773, 1631094, 6882460, 962851

5. HMR_4338, EC 3.5.4.9, 6.3.4.3
   ATP + formate + THF -> 10-formyl-THF + ADP + Pi  (cytosol)
   Genes: MTHFD1
   Evidence: PMID 12024029, 16171773, 3053686

6. HMR_4503, EC 3.5.4.9
   10-formyl-THF + H+ <-> 5,10-methenyl-THF + H2O  (cytosol)
   Genes: MTHFD1
   Evidence: PMID 12937168, 16171773, 3053686

7. HMR_4442, EC 1.5.1.5
   5,10-methenyl-THF + NADPH <-> 5,10-methylene-THF + NADP+  (cytosol)
   Genes: MTHFD1
   Evidence: PMID 12937168, 14597174, 15033905, 16171773, 23838, 3053686, 8218174

8. HMR_4446, EC 1.5.1.20
   5,10-methylene-THF + 2 H+ + NADPH -> 5-methyl-THF + NADP+  (cytosol)
   Genes: MTHFR
   Evidence: PMID 7920641

9. HMR_4448, EC 1.5.1.20
   5,10-methylene-THF + 2 H+ + NADH -> 5-methyl-THF + NAD+  (cytosol)
   Genes: MTHFR
   Evidence: PMID 1119805, 2383427

10. HMR_8144, EC 1.5.1.5
   5,10-methenyl-THF + NADH <-> 5,10-methylene-THF + NAD+  (cytosol)
   Genes: MTHFD1

11. HMR_7908, EC 6.3.2.17
   10-formyl-THF + 4 ATP + 4 glutamate -> 10-formyl-THF-glu(5) + 4 ADP + 4 H+ + 4 Pi  (cytosol)
   Genes: FPGS

12. HMR_7910, EC 6.3.2.17
   10-formyl-THF-glu(5) + ATP + glutamate -> 10-formyl-THF-glu(6) + ADP + H+ + Pi  (cytosol)
   Genes: FPGS

13. HMR_7912, EC 6.3.2.17
   10-formyl-THF-glu(6) + ATP + glutamate -> 10-formyl-THF-glu(7) + ADP + H+ + Pi  (cytosol)
   Genes: FPGS

14. HMR_8108, EC 6.3.2.17
   4 ATP + 4 glutamate + THF -> 4 ADP + 4 H+ + pentaglutamyl-folate(THF) + 4 Pi  (cytosol)
   Genes: FPGS

15. HMR_8109, EC 6.3.2.17
   ATP + glutamate + pentaglutamyl-folate(THF) -> ADP + H+ + hexaglutamyl-folate(THF) + Pi  (cytosol)
   Genes: FPGS

16. HMR_8110, EC 6.3.2.17
   ATP + glutamate + hexaglutamyl-folate(THF) -> ADP + H+ + heptaglutamyl-folate(THF) + Pi  (cytosol)
   Genes: FPGS

17. HMR_4655, EC 1.5.1.3
   folate + NADPH <-> dihydrofolate + NADP+  (cytosol)
   Genes: DHFR2 or DHFR
   Evidence: PMID 15153070, 16171773, 1631094, 4396284, 6882460, 962851

18. HMR_8105, EC 6.3.2.17
   4 ATP + dihydrofolate + 4 glutamate -> 4 ADP + 4 H+ + pentaglutamyl-folate(DHF) + 4 Pi  (cytosol)
   Genes: FPGS

19. HMR_8106, EC 6.3.2.17
   ATP + glutamate + pentaglutamyl-folate(DHF) -> ADP + H+ + hexaglutamyl-folate(DHF) + Pi  (cytosol)
   Genes: FPGS

20. HMR_8107, EC 6.3.2.17
   ATP + glutamate + hexaglutamyl-folate(DHF) -> ADP + H+ + heptaglutamyl-folate(DHF) + Pi  (cytosol)
   Genes: FPGS

21. HMR_4656, EC 1.5.1.3
   folate + NADPH -> dihydrofolate + NADP+  (mitochondria)
   Genes: DHFR2 or DHFR
   Evidence: PMID 15153070, 16171773, 1631094, 4396284, 6882460, 962851

22. HMR_4335, EC 1.5.1.3
   dihydrofolate + H+ + NADPH <-> NADP+ + THF  (mitochondria)
   Genes: DHFR2 or DHFR
   Evidence: PMID 15153070, 16171773, 1631094, 6882460, 962851

23. HMR_3923, EC 1.8.1.4, 2.1.2.10
   glycine + NAD+ + THF -> 5,10-methylene-THF + CO2 + H+ + NADH + NH3  (mitochondria)
   Genes: DLD and GCSH and AMT and GLDC
   Evidence: PMID 7916605

24. HMR_4440, EC 1.5.1.15
   5,10-methenyl-THF + NADH <-> 5,10-methylene-THF + NAD+  (mitochondria)
   Genes: MTHFD2 or PRPF31 or MTHFD2L
   Evidence: PMID 12024029, 1392622, 16171773, 3258307, 8218174

25. HMR_4444, EC 1.5.1.5
   5,10-methenyl-THF + NADPH <-> 5,10-methylene-THF + NADP+  (mitochondria)
   Genes: MTHFD2 or MTHFD1 or MTHFD1L
   Evidence: PMID 12937168, 14597174, 15033905, 16171773, 23838, 3053686, 8218174

26. HMR_4340, EC 3.5.4.9, 6.3.4.3
   ATP + formate + THF -> 10-formyl-THF + ADP + Pi  (mitochondria)
   Genes: MTHFD2 or MTHFD1L or MTHFD2L
   Evidence: PMID 12024029, 16171773, 3053686

27. HMR_4505, EC 3.5.4.9
   10-formyl-THF + H+ <-> 5,10-methenyl-THF + H2O  (mitochondria)
   Genes: MTHFD2 or MTHFD1L or MTHFD2L
   Evidence: PMID 12937168, 16171773, 3053686

28. HMR_4665, EC 2.1.2.10
   5,10-methenyl-THF + H2O -> 5-formyl-THF + H+  (mitochondria)
   Genes: DLD and GCSH and AMT and GLDC
   Evidence: PMID 7916605

29. HMR_4666, EC 6.3.3.2
   5-formyl-THF + ATP -> 5,10-methenyl-THF + ADP + Pi  (mitochondria)
   Genes: MTHFS
   Evidence: PMID 12207015, 12764149, 8522195

30. HMR_7909, EC 6.3.2.17
   10-formyl-THF + 4 ATP + 4 glutamate -> 10-formyl-THF-glu(5) + 4 ADP + 4 H+ + 4 Pi  (mitochondria)
   Genes: FPGS

31. HMR_7911, EC 6.3.2.17
   10-formyl-THF-glu(5) + ATP + glutamate -> 10-formyl-THF-glu(6) + ADP + H+ + Pi  (mitochondria)
   Genes: FPGS

32. HMR_7913, EC 6.3.2.17
   10-formyl-THF-glu(6) + ATP + glutamate -> 10-formyl-THF-glu(7) + ADP + H+ + Pi  (mitochondria)
   Genes: FPGS

33. HMR_8115, EC 6.3.2.17
   4 ATP + 4 glutamate + THF -> 4 ADP + 4 H+ + pentaglutamyl-folate(THF) + 4 Pi  (mitochondria)
   Genes: FPGS

34. HMR_8116, EC 6.3.2.17
   ATP + glutamate + pentaglutamyl-folate(THF) -> ADP + H+ + hexaglutamyl-folate(THF) + Pi  (mitochondria)
   Genes: FPGS

35. HMR_8117, EC 6.3.2.17
   ATP + glutamate + hexaglutamyl-folate(THF) -> ADP + H+ + heptaglutamyl-folate(THF) + Pi  (mitochondria)
   Genes: FPGS

36. HMR_8112, EC 6.3.2.17
   4 ATP + dihydrofolate + 4 glutamate -> 4 ADP + 4 H+ + pentaglutamyl-folate(DHF) + 4 Pi  (mitochondria)
   Genes: FPGS

37. HMR_8113, EC 6.3.2.17
   ATP + glutamate + pentaglutamyl-folate(DHF) -> ADP + H+ + hexaglutamyl-folate(DHF) + Pi  (mitochondria)
   Genes: FPGS

38. HMR_8114, EC 6.3.2.17
   ATP + glutamate + hexaglutamyl-folate(DHF) -> ADP + H+ + heptaglutamyl-folate(DHF) + Pi  (mitochondria)
   Genes: FPGS

39. HMR_7145, EC 4.1.99.18
   GTP + H2O -> cPMP + PPi  (cytosol)
   Genes: MOCS1

40. HMR_7146
   cPMP + 2 PAPS -> molybdopterin + 2 PAP  (cytosol)
   Genes: MOCS2

41. HMR_7147, EC 2.7.7.75
   ATP + H+ + molybdopterin -> adenylated molybdopterin + PPi  (cytosol)
   Genes: GPHN

42. HMR_7922, EC 3.4.19.9
   10-formyl-THF-glu(7) + H2O -> 10-formyl-THF-glu(6) + glutamate  (extracellular)
   Genes: GGH

43. HMR_7921, EC 3.4.19.9
   10-formyl-THF-glu(6) + H2O -> 10-formyl-THF-glu(5) + glutamate  (extracellular)
   Genes: GGH

44. HMR_7920, EC 3.4.19.9
   10-formyl-THF-glu(5) + 4 H2O -> 10-formyl-THF + 4 glutamate  (extracellular)
   Genes: GGH

45. HMR_7925, EC 3.4.19.9
   10-formyl-THF-glu(7) + H2O -> 10-formyl-THF-glu(6) + glutamate  (lysosome)
   Genes: GGH

46. HMR_7919, EC 3.4.19.9
   10-formyl-THF-glu(6) + H2O -> 10-formyl-THF-glu(5) + glutamate  (lysosome)
   Genes: GGH

47. HMR_7916, EC 3.4.19.9
   10-formyl-THF-glu(5) + 4 H2O -> 10-formyl-THF + 4 glutamate  (lysosome)
   Genes: GGH

48. HMR_8139, EC 3.4.19.9
   H2O + heptaglutamyl-folate(DHF) -> glutamate + hexaglutamyl-folate(DHF)  (extracellular)
   Genes: GGH

49. HMR_8135, EC 3.4.19.9
   H2O + hexaglutamyl-folate(DHF) -> glutamate + pentaglutamyl-folate(DHF)  (extracellular)
   Genes: GGH

50. HMR_8129, EC 3.4.19.9
   4 H2O + pentaglutamyl-folate(DHF) -> dihydrofolate + 4 glutamate  (extracellular)
   Genes: GGH

51. HMR_8140, EC 3.4.19.9
   H2O + heptaglutamyl-folate(DHF) -> glutamate + hexaglutamyl-folate(DHF)  (lysosome)
   Genes: GGH

52. HMR_8136, EC 3.4.19.9
   H2O + hexaglutamyl-folate(DHF) -> glutamate + pentaglutamyl-folate(DHF)  (lysosome)
   Genes: GGH

53. HMR_8130, EC 3.4.19.9
   4 H2O + pentaglutamyl-folate(DHF) -> dihydrofolate + 4 glutamate  (lysosome)
   Genes: GGH

54. HMR_8141, EC 3.4.19.9
   H2O + heptaglutamyl-folate(THF) -> glutamate + hexaglutamyl-folate(THF)  (extracellular)
   Genes: GGH

55. HMR_8137, EC 3.4.19.9
   H2O + hexaglutamyl-folate(THF) -> glutamate + pentaglutamyl-folate(THF)  (extracellular)
   Genes: GGH

56. HMR_8132, EC 3.4.19.9
   4 H2O + pentaglutamyl-folate(THF) -> 4 glutamate + THF  (extracellular)
   Genes: GGH

57. HMR_8142, EC 3.4.19.9
   H2O + heptaglutamyl-folate(THF) -> glutamate + hexaglutamyl-folate(THF)  (lysosome)
   Genes: GGH

58. HMR_8138, EC 3.4.19.9
   H2O + hexaglutamyl-folate(THF) -> glutamate + pentaglutamyl-folate(THF)  (lysosome)
   Genes: GGH

59. HMR_8133, EC 3.4.19.9
   4 H2O + pentaglutamyl-folate(THF) -> 4 glutamate + THF  (lysosome)
   Genes: GGH

60. HMR_8143, EC 6.3.3.2
   5-formyl-THF + ATP -> 5,10-methenyl-THF + ADP + Pi  (cytosol)
   Genes: MTHFS

61. HMR_8758, EC 1.5.1.6
   formate + NAD+ -> CO2 + NADH  (cytosol)
   Genes: ALDH1L2